Tyrosine metabolism in [Clostridium] sp. CAG:413 (metagenomic species pangenome msp_0343)
Subsystem of Gut microbiome atlas model msp_0343, a genome-scale metabolic model of [Clostridium] sp. CAG:413 (metagenomic species pangenome msp_0343). It holds 5 reactions.
The model file names no subsystems; reactions are grouped by the subsystem or pathway that their identifiers have in BiGG, VMH, KEGG or MetaCyc, so a group may be only a fragment of its pathway.

1. 4-Hydroxyphenylacetate:CoA ligase (AMP-forming), EC 6.2.1.30, 6.2.1.-
   ATP + CoA + H+ + 4-Hydroxyphenylacetate -> PPi + AMP + 4-Hydroxyphenylacetyl-CoA  (cytosol)

2. 3-(4-Hydroxyphenyl)pyruvate keto-enol-isomerase, EC 5.3.2.1
   4-Hydroxy-enol-phenylpyruvate -> p-hydroxyphenylpyruvate  (cytosol)

3. 5-carboxymethyl-2-hydroxymuconic-semialdehyde:NAD+ oxidoreductase, EC 1.2.1.45, 1.2.1.60
   H2O + NAD + 5-Carboxymethyl-2-hydroxymuconic semialdehyde -> NADH + 2 H+ + 5-Carboxymethyl-2-hydroxymuconate  (cytosol)

4. 5-Carboxymethyl-2-hydroxymuconic-semialdehyde:NADP+ oxidoreductase, EC 1.2.1.45
   H2O + NADP + 5-Carboxymethyl-2-hydroxymuconic semialdehyde -> NADPH + 2 H+ + 5-Carboxymethyl-2-hydroxymuconate  (cytosol)

5. 3,4-Dihydroxyphenylethyleneglycol:NAD+ oxidoreductase, EC 1.1.1.1
   NADH + H+ + 3,4-Dihydroxymandelaldehyde -> NAD + 3,4-Dihydroxyphenylethyleneglycol  (cytosol)